One subsystem of filtered-Reactions.tbl (DriesClose/Validation-PaRMMoSaHN), a genome-scale metabolic model of an organism or community that the file does not name: 3 reactions and 2 genes.

reaction | equation | compartment | EC | gene rule | PMID
oxaloacetate carboxy-lyase (pyruvate-forming) | H+ + Oxaloacetate => CO2 + Pyruvate | cytosol | 1.1.1.38 | KMAKEL_21530 or KMAKEL_03275 | -
D-4-Hydroxy-2-oxoglutarate glyoxylate-lyase | (2R)-2-hydroxy-4-oxopentanedioate <=> Pyruvate + Glyoxalate | cytosol | 4.1.1.112, 4.1.1.3, 7.2.4.2 | KMAKEL_21530 | -
methyloxaloacetate carboxy-lyase (2-oxobutanoate-forming) | H+ + Methyloxaloacetate => CO2 + 2-Oxobutyrate | cytosol | 4.1.1.112, 4.1.1.3, 7.2.4.2 | KMAKEL_21530 | -

Genes: KMAKEL_21530, KMAKEL_03275

Subsystem: methylgallate degradation